Cardiolipin Biosynthesis CL(12:0/13:0/14:0/15:0) (SMP0263875)

Organism: Mus musculus
Category: Metabolite Pathway / Metabolic

Description
Cardiolipin (CL) is an important component of the inner mitochondrial membrane where it constitutes about 20% of the total lipid composition. It is essential for the optimal function of numerous enzymes that are involved in mitochondrial energy metabolism (Wikipedia). Cardiolipin biosynthesis occurs mainly in the mitochondria, but there also exists an alternative synthesis route for CDP-diacylglycerol that takes place in the endoplasmic reticulum. This second route may supplement this pathway. All membrane-localized enzymes are coloured dark green in the image. First, dihydroxyacetone phosphate (or glycerone phosphate) from glycolysis is used by the cytosolic enzyme glycerol-3-phosphate dehydrogenase [NAD(+)] to synthesize sn-glycerol 3-phosphate. Second, the mitochondrial outer membrane enzyme glycerol-3-phosphate acyltransferase esterifies an acyl-group to the sn-1 position of sn-glycerol 3-phosphate to form 1-acyl-sn-glycerol 3-phosphate (lysophosphatidic acid or LPA). Third, the enzyme 1-acyl-sn-glycerol-3-phosphate acyltransferase converts LPA into phosphatidic acid (PA or 1,2-diacyl-sn-glycerol 3-phosphate) by esterifying an acyl-group to the sn-2 position of the glycerol backbone. PA is then transferred to the inner mitochondrial membrane to continue cardiolipin synthesis. Fourth, magnesium-dependent phosphatidate cytidylyltransferase catalyzes the conversion of PA into CDP-diacylglycerol. Fifth, CDP-diacylglycerol--glycerol-3-phosphate 3-phosphatidyltransferase synthesizes phosphatidylglycerophosphate (PGP). Sixth, phosphatidylglycerophosphatase and protein-tyrosine phosphatase dephosphorylates PGP to form phosphatidylglycerol (PG). Last, cardiolipin synthase catalyzes the synthesis of cardiolipin by transferring a phosphatidyl group from a second CDP-diacylglycerol to PG. It requires a divalent metal cation cofactor.

References
PMID 3027100, PMID 3755721, PMID 3015943, PMID 1721057, PMID 16682971, PMID 16141072